Reactions with no subsystem in Blattabacterium sp. (Cryptocercus punctulatus) str. Cpu
Subsystem of KBase model GCF_000236405.1, a genome-scale metabolic model of Blattabacterium sp. (Cryptocercus punctulatus) str. Cpu. It holds 166 reactions and 106 genes.

reaction | equation | compartment | EC | gene rule | PMID
rxn00973_c0: citrate hydroxymutase | Citrate <-> Isocitrate | cytosol | 4.2.1.3 | BLBCPU_RS00090 | -
rxn05457_c0: [Acyl-carrier-protein] acetyltransferase | CoA + Myristoyl-ACP <-> Myristoyl-CoA + ACP | cytosol | - | BLBCPU_RS02505 | -
rxn10212_c0: myristoyl-1-acylglycerol-3-phosphate O-acyltransferase | H+ + Myristoyl-CoA + 1-tetradecanoyl-sn-glycerol 3-phosphate -> CoA + 1,2-ditetradecanoyl-sn-glycerol 3-phosphate | cytosol | 2.3.1.51 | BLBCPU_RS02365 | -
rxn05459_c0: stearyl-ACP:[acyl-carrier-protein] transferase | CoA + H+ + Octodecanoyl-ACP <-> strcoa + ACP | cytosol | 2.3.1.3 | BLBCPU_RS02505 | -
rxn10213_c0: stearoyl-1-acylglycerol-3-phosphate O-acyltransferase | H+ + strcoa + 1-octadecanoyl-sn-glycerol 3-phosphate -> CoA + 1,2-dioctadecanoyl-sn-glycerol 3-phosphate | cytosol | 2.3.1.51 | BLBCPU_RS02365 | -
rxn05453_c0: 13-methyl-tetra-decanoyl-ACP:[acyl-carrier-protein] transferase | CoA + 2 H+ + 13-methyl-tetra-decanoyl-ACP <-> fa3coa + ACP | cytosol | 2.3.1.0 | BLBCPU_RS02505 | -
rxn10217_c0: isopentadecanoyl-1-acylglycerol-3-phosphate O-acyltransferase | fa3coa + 1-isopentadecanoyl-sn-glycerol 3-phosphate -> CoA + H+ + 1,2-diisopentadecanoyl-sn-glycerol 3-phosphate | cytosol | 2.3.1.51 | BLBCPU_RS02365 | -
rxn10223_c0: isopentadecanoyl-phosphatidate cytidylyltransferase | CTP + 1,2-diisopentadecanoyl-sn-glycerol 3-phosphate <-> PPi + H+ + CDP-1,2-diisopentadecanoylglycerol | cytosol | 2.7.7.41 | BLBCPU_RS01060 | -
rxn10229_c0: isopentadecanoyl-CDPdiacylglycerol-serine O-phosphatidyltransferase | L-Serine + CDP-1,2-diisopentadecanoylglycerol -> CMP + 2 H+ + Diisopentadecanoylphosphatidylserine | cytosol | 2.7.8.8 | BLBCPU_RS02475 | -
rxn05358_c0: 2-methylbutanoyl-CoA:[acyl-carrier-protein] transferase | 2-Methylbutyryl-CoA + ACP <-> CoA + H+ + 2-methylbutyryl-ACP | cytosol | 2.3.1.0 | BLBCPU_RS02505 | -
rxn05359_c0: 4-methyl-3-oxo-hexanoyl-ACP:malonyl-[acyl-carrier-protein] C-acyltransferase (decarboxylating) | Malonyl-acyl-carrierprotein- + 2-methylbutyryl-ACP -> CO2 + ACP + 4-methyl-3-oxo-hexanoyl-ACP | cytosol | 2.3.1.0 | BLBCPU_RS00520 and BLBCPU_RS00360 | -
rxn05408_c0: 2-methylpropionyl-CoA:[acyl-carrier-protein] transferase | Isobutyryl-CoA + ACP <-> CoA + H+ + isobutyryl-ACP | cytosol | 2.3.1.0 | BLBCPU_RS02505 | -
rxn05409_c0: 2-methylpropionyl-ACP:malonyl-[acyl-carrier-protein] C-acyltransferase (decarboxylating) | Malonyl-acyl-carrierprotein- + isobutyryl-ACP -> CO2 + ACP + 4-methyl-3-oxo-pentanoyl-ACP | cytosol | 2.3.1.0 | BLBCPU_RS00520 and BLBCPU_RS00360 | -
rxn05452_c0: 14-methyl-hexa-decanoyl-ACP:[acyl-carrier-protein] transferase | CoA + 2 H+ + 14-methyl-hexa-decanoyl-ACP <-> fa12coa + ACP | cytosol | 2.3.1.0 | BLBCPU_RS02505 | -
rxn10215_c0: anteisoheptadecanoyl-1-acylglycerol-3-phosphate O-acyltransferase | fa12coa + 1-anteisoheptadecanoyl-sn-glycerol 3-phosphate -> CoA + H+ + 1,2-dianteisoheptadecanoyl-sn-glycerol 3-phosphate | cytosol | 2.3.1.51 | BLBCPU_RS02365 | -
rxn10221_c0: anteisoheptadecanoyl-phosphatidate cytidylyltransferase | CTP + 1,2-dianteisoheptadecanoyl-sn-glycerol 3-phosphate <-> PPi + H+ + CDP-1,2-dianteisoheptadecanoylglycerol | cytosol | 2.7.7.41 | BLBCPU_RS01060 | -
rxn10227_c0: anteisoheptadecanoyl-CDPdiacylglycerol-serine O-phosphatidyltransferase | L-Serine + CDP-1,2-dianteisoheptadecanoylglycerol -> CMP + 2 H+ + Dianteisoheptadecanoylphosphatidylserine | cytosol | 2.7.8.8 | BLBCPU_RS02475 | -
rxn10233_c0: anteisoheptadecanoyl-phosphatidylserine decarboxylase | 2 H+ + Dianteisoheptadecanoylphosphatidylserine -> CO2 + Dianteisoheptadecanoylphosphatidylethanolamine | cytosol | 4.1.1.65 | - | -
bio1_biomass: GramNegativeBiomass auto biomass | 35.5403 H2O + 40.1102 ATP + 0.00309647 NAD + 0.00309647 NADP + 0.00309647 CoA + 0.00309647 FAD + 0.00309647 Pyridoxal phosphate + 0.00309647 S-Adenosyl-L-methionine + 0.219088 L-Glutamate + 0.00309647 Heme + 0.00309647 Mn2+ + 0.50987 Glycine + 0.00309647 Zn2+ + 0.427934 L-Alanine + 0.135407 GTP + 0.285438 L-Lysine + 0.200831 L-Aspartate + 0.00309647 GSH + 0.00309647 Sulfate + 0.246697 L-Arginine + 0.0841036 CTP + 0.219088 L-Glutamine + 0.179456 L-Serine + 0.00309647 TPP + 0.00309647 Cu2+ + 0.127801 L-Methionine + 0.0908319 UTP + 0.00309647 Ca2+ + 0.0472019 L-Tryptophan + 0.154519 L-Phenylalanine + 0.120677 L-Tyrosine + 0.0761465 L-Cysteine + 0.00309647 Tetrahydrofolate + 0.00309647 Cl- + 0.375389 L-Leucine + 0.02439 dATP + 0.00309647 Putrescine + 0.0792636 L-Histidine + 0.184355 L-Proline + 0.200831 L-Asparagine + 0.00309647 Co2+ + 0.352233 L-Valine + 0.211073 L-Threonine + 0.00309647 Calomide + 0.00309647 10-Formyltetrahydrofolate + 0.00309647 K+ + 0.00309647 Riboflavin + 0.00765995 dGTP + 0.00309647 Mg + 0.00309647 Spermidine + 0.241799 L-Isoleucine + 0.00309647 5-Methyltetrahydrofolate + 0.00765995 dCTP + 0.02439 TTP + 0.00309647 Siroheme + 0.0250106 Bactoprenyl diphosphate + 0.00309647 Fe2+ + 0.00309647 fe3 + 0.00309647 ACP + 0.00309647 2-Demethylmenaquinone 8 + 0.0250106 core oligosaccharide lipid A + 0.00309647 Menaquinone 8 + 0.010648 phosphatidylethanolamine dioctadecanoyl + 0.010648 Phosphatidylglycerol dioctadecanoyl + 0.00309647 Ubiquinone-8 + 0.0250106 Peptidoglycan polymer (n subunits) + 0.010648 Diisoheptadecanoylphosphatidylethanolamine + 0.010648 Dianteisoheptadecanoylphosphatidylethanolamine + 0.010648 Diisoheptadecanoylphosphatidylglycerol + 0.010648 Dianteisoheptadecanoylphosphatidylglycerol + 0.010648 Stearoylcardiolipin (B. subtilis) + 0.010648 Isoheptadecanoylcardiolipin (B. subtilis) + 0.010648 Anteisoheptadecanoylcardiolipin (B. subtilis) + Protein biosynthesis + DNA replication + RNA transcription -> 40 ADP + 39.9969 Phosphate + 0.484618 PPi + 40 H+ + 0.00309647 Dimethylbenzimidazole + 0.00309647 Cobinamide + Biomass + 0.00309647 apo-ACP + 0.0250106 Peptidoglycan polymer (n-1 subunits) | cytosol | - | - | -
rxn10199_c0: Peptidoglycan subunit synthesis | Undecaprenyl-diphospho-N-acetylmuramoyl--N-acetylglucosamine-L-ala-D-glu-meso-2-6-diaminopimeloyl-D-ala-D-ala + Peptidoglycan polymer (n-1 subunits) -> Bactoprenyl diphosphate + Peptidoglycan polymer (n subunits) | cytosol | - | - | -
rxn10260_c0: anteisoheptadecanoyl-CDPdiacylglycerol:sn-glycerol-3-phosphate 3-phosphatidyltransferase | Glycerol-3-phosphate + CDP-1,2-dianteisoheptadecanoylglycerol -> CMP + Dianteisoheptadecanoylphosphatidylglycerophosphate | cytosol | 2.7.8.5 | - | -
rxn10266_c0: anteisoheptadecanoyl-Phosphatidylglycerophosphate phosphohydrolase | H2O + Dianteisoheptadecanoylphosphatidylglycerophosphate -> Phosphate + H+ + Dianteisoheptadecanoylphosphatidylglycerol | cytosol | 3.1.3.27 | - | -
rxn10338_c0: anteisoheptadecanoyl-cardiolipin synthase | 2 Dianteisoheptadecanoylphosphatidylglycerol -> Glycerol + Anteisoheptadecanoylcardiolipin (B. subtilis) | cytosol | - | - | -
rxn10206_c0: anteisoheptadecanoyl-glycerol-3-phosphate O-acyltransferase | Glycerol-3-phosphate + fa12coa -> CoA + 1-anteisoheptadecanoyl-sn-glycerol 3-phosphate | cytosol | 2.3.1.15 | - | -
rxn05451_c0: 12-methyl-tetra-decanoyl-ACP:[acyl-carrier-protein] transferase | CoA + 2 H+ + 12-methyl-tetra-decanoyl-ACP <-> fa4coa + ACP | cytosol | 2.3.1.0 | BLBCPU_RS02505 | -
rxn10218_c0: anteisopentadecanoyl-1-acylglycerol-3-phosphate O-acyltransferase | fa4coa + 1-anteisopentadecanoyl-sn-glycerol 3-phosphate -> CoA + H+ + 1,2-dianteisopentadecanoyl-sn-glycerol 3-phosphate | cytosol | 2.3.1.51 | BLBCPU_RS02365 | -
rxn10224_c0: anteisopentadecanoyl-phosphatidate cytidylyltransferase | CTP + 1,2-dianteisopentadecanoyl-sn-glycerol 3-phosphate <-> PPi + H+ + CDP-1,2-dianteisopentadecanoylglycerol | cytosol | 2.7.7.41 | BLBCPU_RS01060 | -
rxn10230_c0: anteisopentadecanoyl-CDPdiacylglycerol-serine O-phosphatidyltransferase | L-Serine + CDP-1,2-dianteisopentadecanoylglycerol -> CMP + 2 H+ + Dianteisopentadecanoylphosphatidylserine | cytosol | 2.7.8.8 | BLBCPU_RS02475 | -
rxn05455_c0: 12-methyl-tridecanoyl-ACP:[acyl-carrier-protein] transferase | CoA + 2 H+ + 12-methyl-tridecanoyl-ACP <-> fa1coa + ACP | cytosol | 2.3.1.0 | BLBCPU_RS02505 | -
rxn10216_c0: isotetradecanoyl-1-acylglycerol-3-phosphate O-acyltransferase | fa1coa + 1-isotetradecanoyl-sn-glycerol 3-phosphate -> CoA + H+ + 1,2-diisotetradecanoyl-sn-glycerol 3-phosphate | cytosol | 2.3.1.51 | BLBCPU_RS02365 | -
rxn10222_c0: isotetradecanoyl-phosphatidate cytidylyltransferase | CTP + 1,2-diisotetradecanoyl-sn-glycerol 3-phosphate <-> PPi + H+ + CDP-1,2-diisotetradecanoylglycerol | cytosol | 2.7.7.41 | BLBCPU_RS01060 | -
rxn10228_c0: isotetradecanoyl-CDPdiacylglycerol-serine O-phosphatidyltransferase | L-Serine + CDP-1,2-diisotetradecanoylglycerol -> CMP + 2 H+ + Diisotetradecanoylphosphatidylserine | cytosol | 2.7.8.8 | BLBCPU_RS02475 | -
rxn05454_c0: 15-methyl-hexa-decanoyl-ACP:[acyl-carrier-protein] transferase | CoA + 2 H+ + 15-methyl-hexa-decanoyl-ACP <-> fa11coa + ACP | cytosol | 2.3.1.0 | BLBCPU_RS02505 | -
rxn10214_c0: isoheptadecanoyl-1-acylglycerol-3-phosphate O-acyltransferase | fa11coa + 1-isoheptadecanoyl-sn-glycerol 3-phosphate -> CoA + H+ + 1,2-diisoheptadecanoyl-sn-glycerol 3-phosphate | cytosol | 2.3.1.51 | BLBCPU_RS02365 | -
rxn10220_c0: isoheptadecanoyl-phosphatidate cytidylyltransferase | CTP + 1,2-diisoheptadecanoyl-sn-glycerol 3-phosphate <-> PPi + H+ + CDP-1,2-diisoheptadecanoylglycerol | cytosol | 2.7.7.41 | BLBCPU_RS01060 | -
rxn10226_c0: isoheptadecanoyl-CDPdiacylglycerol-serine O-phosphatidyltransferase | L-Serine + CDP-1,2-diisoheptadecanoylglycerol -> CMP + 2 H+ + Diisoheptadecanoylphosphatidylserine | cytosol | 2.7.8.8 | BLBCPU_RS02475 | -
rxn10232_c0: isoheptadecanoyl-phosphatidylserine decarboxylase | 2 H+ + Diisoheptadecanoylphosphatidylserine -> CO2 + Diisoheptadecanoylphosphatidylethanolamine | cytosol | 4.1.1.65 | - | -
rxn10259_c0: isoheptadecanoyl-CDPdiacylglycerol:sn-glycerol-3-phosphate 3-phosphatidyltransferase | Glycerol-3-phosphate + CDP-1,2-diisoheptadecanoylglycerol -> CMP + Diisoheptadecanoylphosphatidylglycerophosphate | cytosol | 2.7.8.5 | - | -
rxn10265_c0: isoheptadecanoyl-Phosphatidylglycerophosphate phosphohydrolase | H2O + Diisoheptadecanoylphosphatidylglycerophosphate -> Phosphate + H+ + Diisoheptadecanoylphosphatidylglycerol | cytosol | 3.1.3.27 | - | -
rxn10337_c0: isoheptadecanoyl-cardiolipin synthase | 2 Diisoheptadecanoylphosphatidylglycerol -> Glycerol + Isoheptadecanoylcardiolipin (B. subtilis) | cytosol | - | - | -
rxn10205_c0: isoheptadecanoyl-glycerol-3-phosphate O-acyltransferase | Glycerol-3-phosphate + fa11coa -> CoA + 1-isoheptadecanoyl-sn-glycerol 3-phosphate | cytosol | 2.3.1.15 | - | -
rxn05456_c0: 14-methyl-pentadecanoyl-ACP:[acyl-carrier-protein] transferase | CoA + 2 H+ + 14-methyl-pentadecanoyl-ACP <-> fa6coa + ACP | cytosol | 2.3.1.0 | BLBCPU_RS02505 | -
rxn10219_c0: isohexadecanoyl-1-acylglycerol-3-phosphate O-acyltransferase | fa6coa + 1-isohexadecanoyl-sn-glycerol 3-phosphate -> CoA + H+ + 1,2-diisohexadecanoyl-sn-glycerol 3-phosphate | cytosol | 2.3.1.51 | BLBCPU_RS02365 | -
rxn10225_c0: isohexadecanoyl-phosphatidate cytidylyltransferase | CTP + 1,2-diisohexadecanoyl-sn-glycerol 3-phosphate <-> PPi + H+ + CDP-1,2-diisohexadecanoylglycerol | cytosol | 2.7.7.41 | BLBCPU_RS01060 | -
rxn10231_c0: isohexadecanoyl-CDPdiacylglycerol-serine O-phosphatidyltransferase | L-Serine + CDP-1,2-diisohexadecanoylglycerol -> CMP + 2 H+ + Diisohexadecanoylphosphatidylserine | cytosol | 2.7.8.8 | BLBCPU_RS02475 | -
rxn05383_c0: 3-methylbutanoyl-CoA:[acyl-carrier-protein] transferase | Isovaleryl-CoA + ACP <-> CoA + H+ + isovaleryl-ACP | cytosol | 2.3.1.0 | BLBCPU_RS02505 | -
rxn05384_c0: 3-methylbutanoyl-ACP:malonyl-[acyl-carrier-protein] C-acyltransferase (decarboxylating) | Malonyl-acyl-carrierprotein- + isovaleryl-ACP -> CO2 + ACP + 5-methyl-3-oxo-hexanoyl-ACP | cytosol | 2.3.1.0 | BLBCPU_RS00520 and BLBCPU_RS00360 | -
rxn05385_c0: 5-methyl-3-oxo-hexanoyl-ACP:NADP+ oxidoreductase | NADPH + H+ + 5-methyl-3-oxo-hexanoyl-ACP <-> NADP + 5-methyl-3-hydroxy-hexanoyl-ACP | cytosol | 1.1.1.0 | BLBCPU_RS00285 | -
rxn05386_c0: 5-methyl-3-hydroxy-hexanoyl-ACP hydro-lyase | 5-methyl-3-hydroxy-hexanoyl-ACP -> H2O + 5-methyl-trans-hex-2-enoyl-ACP | cytosol | 4.2.1.0 | - | -
rxn05439_c0: 5-methyl-trans-hex-2-enoyl-ACP:NAD+ oxidoreductase (A-specific) | NADH + H+ + 5-methyl-trans-hex-2-enoyl-ACP -> NAD + 5-methyl-hexanoyl-ACP | cytosol | 1.3.1.0 | BLBCPU_RS01620 | -
rxn05388_c0: 5-methyl-hexanoyl-ACP:malonyl-[acyl-carrier-protein] C-acyltransferase (decarboxylating) | Malonyl-acyl-carrierprotein- + 5-methyl-hexanoyl-ACP -> CO2 + ACP + 7-methyl-3-oxo-octanoyl-ACP | cytosol | 2.3.1.0 | BLBCPU_RS00520 and BLBCPU_RS00360 | -
rxn05389_c0: 7-methyl-3-oxo-octanoyl-ACP:NADP+ oxidoreductase | NADPH + H+ + 7-methyl-3-oxo-octanoyl-ACP <-> NADP + 7-methyl-3-hydroxy-octanoyl-ACP | cytosol | 1.1.1.0 | BLBCPU_RS00285 | -
rxn05390_c0: 7-methyl-3-hydroxy-octanoyl-ACP hydro-lyase | 7-methyl-3-hydroxy-octanoyl-ACP -> H2O + 7-methyl-trans-oct-2-enoyl-ACP | cytosol | 4.2.1.0 | - | -
rxn05440_c0: 7-methyl-trans-oct-2-enoyl-ACP:NAD+ oxidoreductase (A-specific) | NADH + H+ + 7-methyl-trans-oct-2-enoyl-ACP -> NAD + 7-methyl-octanoyl-ACP | cytosol | 1.3.1.0 | BLBCPU_RS01620 | -
rxn05392_c0: 7-methyl-octanoyl-ACP:malonyl-[acyl-carrier-protein] C-acyltransferase (decarboxylating) | Malonyl-acyl-carrierprotein- + 7-methyl-octanoyl-ACP -> CO2 + ACP + 9-methyl-3-oxo-decanoyl-ACP | cytosol | 2.3.1.0 | BLBCPU_RS00520 and BLBCPU_RS00360 | -
rxn05393_c0: 9-methyl-3-oxo-decanoyl-ACP:NADP+ oxidoreductase | NADPH + H+ + 9-methyl-3-oxo-decanoyl-ACP <-> NADP + 9-methyl-3-hydroxy-decanoyl-ACP | cytosol | 1.1.1.0 | BLBCPU_RS00285 | -
rxn05394_c0: 9-methyl-3-hydroxy-decanoyl-ACP hydro-lyase | 9-methyl-3-hydroxy-decanoyl-ACP -> H2O + 9-methyl-trans-dec-2-enoyl-ACP | cytosol | 4.2.1.0 | - | -
rxn05441_c0: 9-methyl-trans-dec-2-enoyl-ACP:NAD+ oxidoreductase (A-specific) | NADH + H+ + 9-methyl-trans-dec-2-enoyl-ACP -> NAD + 9-methyl-decanoyl-ACP | cytosol | 1.3.1.0 | BLBCPU_RS01620 | -
rxn05396_c0: 9-methyl-decanoyl-ACP:malonyl-[acyl-carrier-protein] C-acyltransferase (decarboxylating) | Malonyl-acyl-carrierprotein- + 9-methyl-decanoyl-ACP -> CO2 + ACP + 11-methyl-3-oxo-dodecanoyl-ACP | cytosol | 2.3.1.0 | BLBCPU_RS00520 and BLBCPU_RS00360 | -
rxn05397_c0: 11-methyl-3-oxo-dodecanoyl-ACP:NADP+ oxidoreductase | NADPH + H+ + 11-methyl-3-oxo-dodecanoyl-ACP <-> NADP + 11-methyl-3-hydroxy-dodecanoyl-ACP | cytosol | 1.1.1.0 | BLBCPU_RS00285 | -
rxn05398_c0: 11-methyl-3-hydroxy-dodecanoyl-ACP hydro-lyase | 11-methyl-3-hydroxy-dodecanoyl-ACP -> H2O + 11-methyl-trans-dodec-2-enoyl-ACP | cytosol | 4.2.1.0 | - | -
rxn05442_c0: 11-methyl-trans-dodec-2-enoyl-ACP:NAD+ oxidoreductase (A-specific) | NADH + H+ + 11-methyl-trans-dodec-2-enoyl-ACP -> NAD + 11-methyl-dodecanoyl-ACP | cytosol | 1.3.1.0 | BLBCPU_RS01620 | -
rxn05400_c0: 11-methyl-dodecanoyl-ACP:malonyl-[acyl-carrier-protein] C-acyltransferase (decarboxylating) | Malonyl-acyl-carrierprotein- + 11-methyl-dodecanoyl-ACP -> CO2 + ACP + 13-methyl-3-oxo-tetra-decanoyl-ACP | cytosol | 2.3.1.0 | BLBCPU_RS00520 and BLBCPU_RS00360 | -
rxn05401_c0: 13-methyl-3-oxo-tetra-decanoyl-ACP:NADP+ oxidoreductase | NADPH + H+ + 13-methyl-3-oxo-tetra-decanoyl-ACP <-> NADP + 13-methyl-3-hydroxy-tetra-decanoyl-ACP | cytosol | 1.1.1.0 | BLBCPU_RS00285 | -
rxn05402_c0: 13-methyl-3-hydroxy-tetra-decanoyl-ACP hydro-lyase | 13-methyl-3-hydroxy-tetra-decanoyl-ACP -> H2O + 13-methyl-trans-tetra-dec-2-enoyl-ACP | cytosol | 4.2.1.0 | - | -
rxn05443_c0: 13-methyl-trans-tetra-dec-2-enoyl-ACP:NAD+ oxidoreductase (A-specific) | NADH + H+ + 13-methyl-trans-tetra-dec-2-enoyl-ACP -> NAD + 13-methyl-tetra-decanoyl-ACP | cytosol | 1.3.1.0 | BLBCPU_RS01620 | -
rxn05404_c0: 13-methyl-tetra-decanoyl-ACP:malonyl-[acyl-carrier-protein] C-acyltransferase (decarboxylating) | Malonyl-acyl-carrierprotein- + 13-methyl-tetra-decanoyl-ACP -> CO2 + ACP + 15-methyl-3-oxo-hexa-decanoyl-ACP | cytosol | 2.3.1.0 | BLBCPU_RS00520 and BLBCPU_RS00360 | -
rxn05405_c0: 15-methyl-3-oxo-hexa-decanoyl-ACP:NADP+ oxidoreductase | NADPH + H+ + 15-methyl-3-oxo-hexa-decanoyl-ACP <-> NADP + 15-methyl-3-hydroxy-hexa-decanoyl-ACP | cytosol | 1.1.1.0 | BLBCPU_RS00285 | -
rxn05406_c0: 15-methyl-3-hydroxy-hexa-decanoyl-ACP hydro-lyase | 15-methyl-3-hydroxy-hexa-decanoyl-ACP -> H2O + 15-methyl-trans-hexa-dec-2-enoyl-ACP | cytosol | 4.2.1.0 | - | -
rxn05444_c0: 15-methyl-trans-hexa-dec-2-enoyl-ACP:NAD+ oxidoreductase (A-specific) | NADH + H+ + 15-methyl-trans-hexa-dec-2-enoyl-ACP -> NAD + 15-methyl-hexa-decanoyl-ACP | cytosol | 1.3.1.0 | BLBCPU_RS01620 | -
rxn05410_c0: 4-methyl-3-oxo-pentanoyl-ACP:NADP+ oxidoreductase | NADPH + H+ + 4-methyl-3-oxo-pentanoyl-ACP <-> NADP + 4-methyl-3-hydroxy-pentanoyl-ACP | cytosol | 1.1.1.0 | BLBCPU_RS00285 | -
rxn05360_c0: 4-methyl-3-oxo-hexanoyl-ACP:NADP+ oxidoreductase | NADPH + H+ + 4-methyl-3-oxo-hexanoyl-ACP <-> NADP + 4-methyl-3-hydroxy-hexanoyl-ACP | cytosol | 1.1.1.0 | BLBCPU_RS00285 | -
rxn05361_c0: 4-methyl-3-hydroxy-hexanoyl-ACP hydro-lyase | 4-methyl-3-hydroxy-hexanoyl-ACP -> H2O + 4-methyl-trans-hex-2-enoyl-ACP | cytosol | 4.2.1.0 | - | -
rxn05433_c0: 4-methyl-trans-hex-2-enoyl-ACP:NAD+ oxidoreductase (A-specific) | NADH + H+ + 4-methyl-trans-hex-2-enoyl-ACP -> NAD + 4-methyl-hexanoyl-ACP | cytosol | 1.3.1.0 | BLBCPU_RS01620 | -
rxn05363_c0: 4-methyl-hexanoyl-ACP:malonyl-[acyl-carrier-protein] C-acyltransferase (decarboxylating) | Malonyl-acyl-carrierprotein- + 4-methyl-hexanoyl-ACP -> CO2 + ACP + 6-methyl-3-oxo-octanoyl-ACP | cytosol | 2.3.1.0 | BLBCPU_RS00520 and BLBCPU_RS00360 | -
rxn05364_c0: 6-methyl-3-oxo-octanoyl-ACP:NADP+ oxidoreductase | NADPH + H+ + 6-methyl-3-oxo-octanoyl-ACP <-> NADP + 6-methyl-3-hydroxy-octanoyl-ACP | cytosol | 1.1.1.0 | BLBCPU_RS00285 | -
rxn05365_c0: 6-methyl-3-hydroxy-octanoyl-ACP hydro-lyase | 6-methyl-3-hydroxy-octanoyl-ACP -> H2O + 6-methyl-trans-oct-2-enoyl-ACP | cytosol | 4.2.1.0 | - | -
rxn05434_c0: 6-methyl-trans-oct-2-enoyl-ACP:NAD+ oxidoreductase (A-specific) | NADH + H+ + 6-methyl-trans-oct-2-enoyl-ACP -> NAD + 6-methyl-octanoyl-ACP | cytosol | 1.3.1.0 | BLBCPU_RS01620 | -
rxn05367_c0: 6-methyl-octanoyl-ACP:malonyl-[acyl-carrier-protein] C-acyltransferase (decarboxylating) | Malonyl-acyl-carrierprotein- + 6-methyl-octanoyl-ACP -> CO2 + ACP + 8-methyl-3-oxo-decanoyl-ACP | cytosol | 2.3.1.0 | BLBCPU_RS00520 and BLBCPU_RS00360 | -
rxn05368_c0: 8-methyl-3-oxo-decanoyl-ACP:NADP+ oxidoreductase | NADPH + H+ + 8-methyl-3-oxo-decanoyl-ACP <-> NADP + 8-methyl-3-hydroxy-decanoyl-ACP | cytosol | 1.1.1.0 | BLBCPU_RS00285 | -
rxn05369_c0: 8-methyl-3-hydroxy-decanoyl-ACP hydro-lyase | 8-methyl-3-hydroxy-decanoyl-ACP -> H2O + 8-methyl-trans-dec-2-enoyl-ACP | cytosol | 4.2.1.0 | - | -
rxn05435_c0: 8-methyl-trans-dec-2-enoyl-ACP:NAD+ oxidoreductase (A-specific) | NADH + H+ + 8-methyl-trans-dec-2-enoyl-ACP -> NAD + 8-methyl-decanoyl-ACP | cytosol | 1.3.1.0 | BLBCPU_RS01620 | -
rxn05371_c0: 8-methyl-decanoyl-ACP:malonyl-[acyl-carrier-protein] C-acyltransferase (decarboxylating) | Malonyl-acyl-carrierprotein- + 8-methyl-decanoyl-ACP -> CO2 + ACP + 10-methyl-3-oxo-dodecanoyl-ACP | cytosol | 2.3.1.0 | BLBCPU_RS00520 and BLBCPU_RS00360 | -
rxn05372_c0: 10-methyl-3-oxo-dodecanoyl-ACP:NADP+ oxidoreductase | NADPH + H+ + 10-methyl-3-oxo-dodecanoyl-ACP <-> NADP + 10-methyl-3-hydroxy-dodecanoyl-ACP | cytosol | 1.1.1.0 | BLBCPU_RS00285 | -
rxn05373_c0: 10-methyl-3-hydroxy-dodecanoyl-ACP hydro-lyase | 10-methyl-3-hydroxy-dodecanoyl-ACP -> H2O + 10-methyl-trans-dodec-2-enoyl-ACP | cytosol | 4.2.1.0 | - | -
rxn05436_c0: 10-methyl-trans-dodec-2-enoyl-ACP:NAD+ oxidoreductase (A-specific) | NADH + H+ + 10-methyl-trans-dodec-2-enoyl-ACP -> NAD + 10-methyl-dodecanoyl-ACP | cytosol | 1.3.1.0 | BLBCPU_RS01620 | -
rxn05375_c0: 10-methyl-dodecanoyl-ACP:malonyl-[acyl-carrier-protein] C-acyltransferase (decarboxylating) | Malonyl-acyl-carrierprotein- + 10-methyl-dodecanoyl-ACP -> CO2 + ACP + 12-methyl-3-oxo-tetra-decanoyl-ACP | cytosol | 2.3.1.0 | BLBCPU_RS00520 and BLBCPU_RS00360 | -
rxn05376_c0: 12-methyl-3-oxo-tetra-decanoyl-ACP:NADP+ oxidoreductase | NADPH + H+ + 12-methyl-3-oxo-tetra-decanoyl-ACP <-> NADP + 12-methyl-3-hydroxy-tetra-decanoyl-ACP | cytosol | 1.1.1.0 | BLBCPU_RS00285 | -
rxn05377_c0: 12-methyl-3-hydroxy-tetra-decanoyl-ACP hydro-lyase | 12-methyl-3-hydroxy-tetra-decanoyl-ACP -> H2O + 12-methyl-trans-tetra-dec-2-enoyl-ACP | cytosol | 4.2.1.0 | - | -
rxn05437_c0: 12-methyl-trans-tetra-dec-2-enoyl-ACP:NAD+ oxidoreductase (A-specific) | NADH + H+ + 12-methyl-trans-tetra-dec-2-enoyl-ACP -> NAD + 12-methyl-tetra-decanoyl-ACP | cytosol | 1.3.1.0 | BLBCPU_RS01620 | -
rxn05379_c0: 12-methyl-tetra-decanoyl-ACP:malonyl-[acyl-carrier-protein] C-acyltransferase (decarboxylating) | Malonyl-acyl-carrierprotein- + 12-methyl-tetra-decanoyl-ACP -> CO2 + ACP + 14-methyl-3-oxo-hexa-decanoyl-ACP | cytosol | 2.3.1.0 | BLBCPU_RS00520 and BLBCPU_RS00360 | -
rxn05380_c0: 14-methyl-3-oxo-hexa-decanoyl-ACP:NADP+ oxidoreductase | NADPH + H+ + 14-methyl-3-oxo-hexa-decanoyl-ACP <-> NADP + 14-methyl-3-hydroxy-hexa-decanoyl-ACP | cytosol | 1.1.1.0 | BLBCPU_RS00285 | -
rxn05381_c0: 14-methyl-3-hydroxy-hexa-decanoyl-ACP hydro-lyase | 14-methyl-3-hydroxy-hexa-decanoyl-ACP -> H2O + 14-methyl-trans-hexa-dec-2-enoyl-ACP | cytosol | 4.2.1.0 | - | -
rxn05438_c0: 14-methyl-trans-hexa-dec-2-enoyl-ACP:NAD+ oxidoreductase (A-specific) | NADH + H+ + 14-methyl-trans-hexa-dec-2-enoyl-ACP -> NAD + 14-methyl-hexa-decanoyl-ACP | cytosol | 1.3.1.0 | BLBCPU_RS01620 | -
rxn13783_c0: DNA replication | -> DNA replication | cytosol | - | BLBCPU_RS01630 and BLBCPU_RS01555 and BLBCPU_RS01705 and BLBCPU_RS01395 and BLBCPU_RS02725 and BLBCPU_RS02295 and BLBCPU_RS00240 and BLBCPU_RS00650 | -
rxn12637_c0: aminopeptidase | H2O + gly-asp-L <-> Glycine + L-Aspartate | cytosol | 3.4.13.18 | BLBCPU_RS01100 | -
rxn12846_c0: Gly-Phe aminopeptidase | H2O + Gly-Phe <-> Glycine + L-Phenylalanine | cytosol | 3.4.11.2 | BLBCPU_RS01100 | -
rxn12641_c0: aminopeptidase | H2O + L-alanylglycine <-> Glycine + L-Alanine | cytosol | 3.4.13.18 | BLBCPU_RS01100 | -
rxn12847_c0: Gly-Try aminopeptidase | H2O + Gly-Tyr <-> Glycine + L-Tyrosine | cytosol | 3.4.11.2 | BLBCPU_RS01100 | -
rxn12646_c0: aminopeptidase | H2O + Gly-Gln <-> Glycine + L-Glutamine | cytosol | 3.4.13.18 | BLBCPU_RS01100 | -
rxn12844_c0: Gly-Cys aminopeptidase | H2O + Gly-Cys <-> Glycine + L-Cysteine | cytosol | 3.4.11.2 | BLBCPU_RS01100 | -
rxn12634_c0: methionyl aminopeptidase | H2O + gly-glu-L <-> L-Glutamate + Glycine | cytosol | - | BLBCPU_RS01100 | -
rxn01210_c0: 10-Formyltetrahydrofolate:L-glutamate ligase (ADP-forming) | ATP + L-Glutamate + 10-Formyltetrahydrofolate -> ADP + Phosphate + H+ + 10-Formyl-THF-L-glutamate | cytosol | 6.3.2.12, 6.3.2.17 | BLBCPU_RS00865 | -
rxn12640_c0: methionyl aminopeptidase | H2O + ala-L-glu-L <-> L-Glutamate + L-Alanine | cytosol | - | BLBCPU_RS01100 | -
rxn02339_c0: 4-Hydroxy-L-glutamate:2-oxoglutarate aminotransferase | 2-Oxoglutarate + 4-Hydroxy-L-glutamate <-> L-Glutamate + 4-Hydroxy-2-oxoglutarate | cytosol | 2.6.1.23 | BLBCPU_RS01665 and BLBCPU_RS01600 | -
rxn12644_c0: methionyl aminopeptidase | H2O + ala-L-Thr-L <-> L-Alanine + L-Threonine | cytosol | - | BLBCPU_RS01100 | -
rxn12639_c0: aminopeptidase | H2O + Ala-Gln <-> L-Alanine + L-Glutamine | cytosol | 3.4.13.18 | BLBCPU_RS01100 | -
rxn12633_c0: aminopeptidase | H2O + ala-L-asp-L <-> L-Alanine + L-Aspartate | cytosol | 3.4.13.18 | BLBCPU_RS01100 | -
rxn12642_c0: aminopeptidase | H2O + Ala-His <-> L-Alanine + L-Histidine | cytosol | 3.4.13.18 | BLBCPU_RS01100 | -
rxn12636_c0: methionyl aminopeptidase | H2O + H+ + met-L-ala-L <-> L-Alanine + L-Methionine | cytosol | - | BLBCPU_RS01100 | -
rxn12635_c0: aminopeptidase | H2O + Gly-Met <-> Glycine + L-Methionine | cytosol | 3.4.13.18 | BLBCPU_RS01100 | -
rxn12845_c0: Gly-Leu aminopeptidase | H2O + Gly-Leu <-> Glycine + L-Leucine | cytosol | 3.4.11.2 | BLBCPU_RS01100 | -
rxn12645_c0: methionyl aminopeptidase | H2O + gly-asn-L <-> Glycine + L-Asparagine | cytosol | - | BLBCPU_RS01100 | -
rxn13143_c0: Threonine dehydrogenase | NADH + Acetate + Glycine + 2 H+ -> H2O + NAD + L-Threonine | cytosol | - | - | -
rxn11258_c0: para-aminobenzoate synthetase component II | L-Glutamine + Chorismate -> Pyruvate + L-Glutamate + H+ + ABEE | cytosol | - | - | -
rxn02185_c0: 2-Acetolactate pyruvate-lyase (carboxylating) | Pyruvate + 2-Hydroxyethyl-ThPP -> TPP + ALCTT | cytosol | 2.2.1.6 | - | -
rxn10060_c0: NAD kinase (dTTP) | NAD + TTP <-> NADP + H+ + dTDP | cytosol | 2.7.1.23 | BLBCPU_RS00395 | -
rxn12638_c0: methionyl aminopeptidase | H2O + gly-pro-L -> Glycine + L-Proline | cytosol | - | BLBCPU_RS01100 | -
rxn05229_c0: NCAIR synthetase and NCAIR mutase | ATP + H2CO3 + AIR -> ADP + Phosphate + H+ + 5'-Phosphoribosyl-4-carboxy-5-aminoimidazole | cytosol | - | BLBCPU_RS02260 | -
rxn05450_c0: 14-methyl-trans-pentadec-2-enoyl-ACP:NAD+ oxidoreductase (A-specific) | NADH + H+ + 14-methyl-trans-pentadec-2-enoyl-ACP -> NAD + 14-methyl-pentadecanoyl-ACP | cytosol | 1.3.1.0 | BLBCPU_RS01620 | -
rxn06673_c0: Acetyl-CoA:carbon-dioxide ligase (ADP-forming) | Acetyl-CoA + Carboxybiotin-carboxyl-carrier protein -> Malonyl-CoA + Holo-[carboxylase] | cytosol | 6.4.1.2 | BLBCPU_RS02220 and BLBCPU_RS00720 | -
rxn05448_c0: 10-methyl-trans-undec-2-enoyl-ACP:NAD+ oxidoreductase (A-specific) | NADH + H+ + 10-methyl-trans-undec-2-enoyl-ACP -> NAD + 10-methyl-undecanoyl-ACP | cytosol | 1.3.1.0 | BLBCPU_RS01620 | -
rxn05425_c0: 10-methyl-undecanoyl-ACP:malonyl-[acyl-carrier-protein] C-acyltransferase (decarboxylating) | Malonyl-acyl-carrierprotein- + 10-methyl-undecanoyl-ACP -> CO2 + ACP + 12-methyl-3-oxo-tridecanoyl-ACP | cytosol | 2.3.1.0 | BLBCPU_RS00520 and BLBCPU_RS00360 | -
rxn05426_c0: 12-methyl-3-oxo-tridecanoyl-ACP:NADP+ oxidoreductase | NADPH + H+ + 12-methyl-3-oxo-tridecanoyl-ACP <-> NADP + 12-methyl-3-hydroxy-tridecanoyl-ACP | cytosol | 1.1.1.0 | BLBCPU_RS00285 | -
rxn05446_c0: 6-methyl-trans-hept-2-enoyl-ACP:NAD+ oxidoreductase (A-specific) | NADH + H+ + 6-methyl-trans-hept-2-enoyl-ACP -> NAD + 6-methyl-heptanoyl-ACP | cytosol | 1.3.1.0 | BLBCPU_RS01620 | -
rxn05417_c0: 6-methyl-heptanoyl-ACP:malonyl-[acyl-carrier-protein] C-acyltransferase (decarboxylating) | Malonyl-acyl-carrierprotein- + 6-methyl-heptanoyl-ACP -> CO2 + ACP + 8-methyl-3-oxo-nonanoyl-ACP | cytosol | 2.3.1.0 | BLBCPU_RS00520 and BLBCPU_RS00360 | -
rxn05418_c0: 8-methyl-3-oxo-nonanoyl-ACP:NADP+ oxidoreductase | NADPH + H+ + 8-methyl-3-oxo-nonanoyl-ACP <-> NADP + 8-methyl-3-hydroxy-nonanoyl-ACP | cytosol | 1.1.1.0 | BLBCPU_RS00285 | -
rxn09562_c0: guanylate kinase (GMP:dATP) | H+ + dATP + GMP <-> GDP + dADP | cytosol | - | BLBCPU_RS01375 | -
rxn13784_c0: RNA transcription | -> RNA transcription | cytosol | - | BLBCPU_RS01710 and BLBCPU_RS00365 and BLBCPU_RS00850 and BLBCPU_RS02175 and BLBCPU_RS00855 and BLBCPU_RS00070 and BLBCPU_RS00495 and BLBCPU_RS01250 | -
rxn00058_c0: Ferrocytochrome-c:oxygen oxidoreductase | O2 + 4 H+ + 4 Cytochrome c2+ <-> 2 H2O + 4 Cytochrome c3+ | cytosol | 1.7.2.1, 1.9.3.1 | BLBCPU_RS01940 or BLBCPU_RS01950 or BLBCPU_RS01950 | -
rxn12643_c0: aminopeptidase | H2O + Ala-Leu -> L-Alanine + L-Leucine | cytosol | 3.4.13.18 | BLBCPU_RS01100 | -
rxn13782_c0: Protein biosynthesis | -> Protein biosynthesis | cytosol | - | BLBCPU_RS02055 and BLBCPU_RS01650 and BLBCPU_RS01530 and BLBCPU_RS01130 and BLBCPU_RS01245 and BLBCPU_RS01155 and BLBCPU_RS01190 and BLBCPU_RS00140 and BLBCPU_RS02110 and BLBCPU_RS02135 and BLBCPU_RS01230 and BLBCPU_RS01125 and BLBCPU_RS01105 and BLBCPU_RS01210 and BLBCPU_RS01080 and BLBCPU_RS00835 and BLBCPU_RS00845 and BLBCPU_RS01785 and BLBCPU_RS00135 and BLBCPU_RS01985 and BLBCPU_RS02630 and BLBCPU_RS01575 and BLBCPU_RS01160 and BLBCPU_RS01205 and BLBCPU_RS01150 and BLBCPU_RS01135 and BLBCPU_RS00525 and BLBCPU_RS01255 and BLBCPU_RS01085 and BLBCPU_RS01195 and BLBCPU_RS01075 and BLBCPU_RS02150 and BLBCPU_RS01120 and BLBCPU_RS02400 and BLBCPU_RS02595 and BLBCPU_RS02080 and BLBCPU_RS00235 and BLBCPU_RS00505 and BLBCPU_RS02760 and BLBCPU_RS01740 and BLBCPU_RS00840 and BLBCPU_RS02455 and BLBCPU_RS01570 and BLBCPU_RS01690 and BLBCPU_RS01585 and BLBCPU_RS02145 and BLBCPU_RS01145 and BLBCPU_RS01920 and BLBCPU_RS01235 and BLBCPU_RS01200 and BLBCPU_RS00260 and BLBCPU_RS00315 and BLBCPU_RS00665 and BLBCPU_RS01580 and BLBCPU_RS01175 and BLBCPU_RS02450 and BLBCPU_RS00060 and BLBCPU_RS00550 and BLBCPU_RS01185 and BLBCPU_RS01170 and BLBCPU_RS01240 and BLBCPU_RS00740 and BLBCPU_RS01110 and BLBCPU_RS01140 and BLBCPU_RS00180 and BLBCPU_RS01180 and BLBCPU_RS01215 | -
rxn05460_c0: 3-Oxooctodecanoyl-ACP:malonyl-[acyl-carrier-protein] C-acyltransferase (decarboxylating) | hexadecanoyl-acp + Malonyl-acyl-carrierprotein- -> CO2 + ACP + 3-Oxooctodecanoyl-ACP | cytosol | 2.3.1.0 | BLBCPU_RS00520 and BLBCPU_RS00360 | -
rxn05461_c0: 3-Hydroxyoctodecanoyl-ACP:NADP+ oxidoreductase | NADPH + H+ + 3-Oxooctodecanoyl-ACP <-> NADP + 3-Hydroxyoctodecanoyl-ACP | cytosol | 1.1.1.0 | BLBCPU_RS00285 | -
rxn04132_c0: rxn04132 | H2O + 5-Hydroxyisourate -> CO2 + H+ + (R)-Allantoin | cytosol | - | - | -
rxn05445_c0: 4-methyl-trans-pent-2-enoyl-ACP:NAD+ oxidoreductase (A-specific) | NADH + H+ + 4-methyl-trans-pent-2-enoyl-ACP -> NAD + 4-methyl-pentanoyl-ACP | cytosol | 1.3.1.0 | BLBCPU_RS01620 | -
rxn05413_c0: 4-methyl-pentanoyl-ACP:malonyl-[acyl-carrier-protein] C-acyltransferase (decarboxylating) | Malonyl-acyl-carrierprotein- + 4-methyl-pentanoyl-ACP -> CO2 + ACP + 6-methyl-3-oxo-heptanoyl-ACP | cytosol | 2.3.1.0 | BLBCPU_RS00520 and BLBCPU_RS00360 | -
rxn05414_c0: 6-methyl-3-oxo-heptanoyl-ACP:NADP+ oxidoreductase | NADPH + H+ + 6-methyl-3-oxo-heptanoyl-ACP <-> NADP + 6-methyl-3-hydroxy-heptanoyl-ACP | cytosol | 1.1.1.0 | BLBCPU_RS00285 | -
rxn05449_c0: 12-methyl-trans-tridec-2-enoyl-ACP:NAD+ oxidoreductase (A-specific) | NADH + H+ + 12-methyl-trans-tridec-2-enoyl-ACP -> NAD + 12-methyl-tridecanoyl-ACP | cytosol | 1.3.1.0 | BLBCPU_RS01620 | -
rxn05429_c0: 12-methyl-tridecanoyl-ACP:malonyl-[acyl-carrier-protein] C-acyltransferase (decarboxylating) | Malonyl-acyl-carrierprotein- + 12-methyl-tridecanoyl-ACP -> CO2 + ACP + 14-methyl-3-oxo-pentadecanoyl-ACP | cytosol | 2.3.1.0 | BLBCPU_RS00520 and BLBCPU_RS00360 | -
rxn05430_c0: 14-methyl-3-oxo-pentadecanoyl-ACP:NADP+ oxidoreductase | NADPH + H+ + 14-methyl-3-oxo-pentadecanoyl-ACP <-> NADP + 14-methyl-3-hydroxy-pentadecanoyl-ACP | cytosol | 1.1.1.0 | BLBCPU_RS00285 | -
rxn01241_c0: Dihydrolipoamide:NAD+ oxidoreductase | NAD + Dihydrolipoamide <-> NADH + H+ + Lipoamide | cytosol | 1.8.1.4 | BLBCPU_RS01015 or BLBCPU_RS01015 or BLBCPU_RS00685 | -
rxn05447_c0: 8-methyl-trans-non-2-enoyl-ACP:NAD+ oxidoreductase (A-specific) | NADH + H+ + 8-methyl-trans-non-2-enoyl-ACP -> NAD + 8-methyl-nonanoyl-ACP | cytosol | 1.3.1.0 | BLBCPU_RS01620 | -
rxn05421_c0: 8-methyl-nonanoyl-ACP:malonyl-[acyl-carrier-protein] C-acyltransferase (decarboxylating) | Malonyl-acyl-carrierprotein- + 8-methyl-nonanoyl-ACP -> CO2 + ACP + 10-methyl-3-oxo-undecanoyl-ACP | cytosol | 2.3.1.0 | BLBCPU_RS00520 and BLBCPU_RS00360 | -
rxn05422_c0: 10-methyl-3-oxo-undecanoyl-ACP:NADP+ oxidoreductase | NADPH + H+ + 10-methyl-3-oxo-undecanoyl-ACP <-> NADP + 10-methyl-3-hydroxy-undecanoyl-ACP | cytosol | 1.1.1.0 | BLBCPU_RS00285 | -
rxn04133_c0: rxn04133 | H2O + 5-Hydroxyisourate -> CO2 + H+ + Allantoin | cytosol | - | - | -
rxn05464_c0: trans-Octodec-2-enoyl-ACP:NAD+ oxidoreductase (A-specific) | NADH + H+ + trans-Octodec-2-enoyl-ACP -> NAD + Octodecanoyl-ACP | cytosol | 1.3.1.0 | BLBCPU_RS01620 | -
rxn10211_c0: palmitoyl-1-acylglycerol-3-phosphate O-acyltransferase | Palmitoyl-CoA + 1-hexadecanoyl-sn-glycerol 3-phosphate -> CoA + 1,2-dihexadecanoyl-sn-glycerol 3-phosphate | cytosol | 2.3.1.51 | BLBCPU_RS02365 | -
rxn12239_c0: 4-hydroxy-benzyl-alcohol dehydrogenase | NAD + 4-Hydroxy-benzylalcohol -> NADH + H+ + p-Hydroxybenzaldehyde | cytosol | - | - | -
rxn00399_c0: L-Arginine,NADPH:oxygen oxidoreductase (nitric-oxide-forming) | 2 H2O + NADP + H+ + 2 Citrulline + 2 NO -> NADPH + 3 O2 + 2 L-Arginine | cytosol | 1.14.13.39 | - | -
rxn12220_c0: coproporphyrinogen oxidase | 2 O2 + 2 H+ + CoproporphyrinogenIII -> 2 CO2 + 2 H2O2 + ProtoporphyrinogenIX | cytosol | - | - | -
rxn05902_c0: sulphite reductase | 6 H+ + Sulfite + 3 Reducedferredoxin -> 3 H2O + H2S + 3 Oxidizedferredoxin | cytosol | 1.8.7.1 | - | -
rxn12008_c0: rxn12008 | Isopentenyldiphosphate + all-trans-Heptaprenyl diphosphate -> PPi + H+ + Farnesylfarnesylgeraniol | cytosol | 2.5.1.- | - | -
rxn12224_c0: 2-octaprenyl-6-methoxyphenol hydroxylase | O2 + 2-Octaprenyl-6-methoxyphenol -> H2O + 2-Octaprenyl-6-methoxy-1,4-benzoquinone | cytosol | - | - | -
rxn11937_c0: Nitrogen:(NAD) oxidoreductase (N2O-forming) | H2O + NAD + N2 -> NADH + H+ + Nitrous oxide | cytosol | 1.7.99.6 | - | -
rxn10336_c0: stearoyl-cardiolipin synthase | 2 Phosphatidylglycerol dioctadecanoyl -> Glycerol + Stearoylcardiolipin (B. subtilis) | cytosol | - | - | -
rxn05940_c0: 2-oxobutanoate:ferredoxin 2-oxidoreductase (CoA-propionylating) | CO2 + H+ + Propionyl-CoA + Reducedferredoxin -> CoA + 2-Oxobutyrate + Oxidizedferredoxin | cytosol | 1.2.7.1, 1.2.7.2 | - | -
rxn03194_c0: (S)-2-Aceto-2-hydroxybutanoate pyruvate-lyase (carboxylating) | 2-Oxobutyrate + 2-Hydroxyethyl-ThPP -> TPP + 2-Aceto-2-hydroxybutanoate | cytosol | 2.2.1.6 | - | -
rxn12225_c0: 2-octaprenylphenol hydroxylase | O2 + 2 2-Octaprenylphenol -> 2 2-Octaprenyl-6-hydroxyphenol | cytosol | - | - | -
rxn00558_c0: D-glucose-6-phosphate aldose-ketose-isomerase | D-glucose-6-phosphate -> D-fructose-6-phosphate | cytosol | 5.3.1.9 | - | -
rxn09296_c0: hydrogen peroxide reductase (thioredoxin) | H2O2 + trdrd <-> 2 H2O + trdox | cytosol | 1.11.1.- | BLBCPU_RS01490 | -
rxn11676_c0: acetyl-phosphate ammonia:thioredoxin disulfide oxidoreductase(glycine-forming) | H2O + NH3 + Acetylphosphate + trdox -> Phosphate + Glycine + H+ + trdrd | cytosol | 1.21.4.2 | - | -
rxn12215_c0: 5-methyltetrahydropteroyltri-l-glutamate synthesis | NADH + L-Serine + H+ + Tetrahydropteroyltri-L-glutamate -> H2O + NAD + Glycine + 5-Methyltetrahydropteroyltri-L-glutamate | cytosol | - | - | -
rxn11944_c0: Methyltransferase | S-Adenosyl-homocysteine + H+ + 5-Methyltetrahydropteroyltri-L-glutamate -> S-Adenosyl-L-methionine + Tetrahydropteroyltri-L-glutamate | cytosol | 2.1.1.- | - | -
rxn13085_c0: Spermidine synthase | S-Adenosyl-L-methionine + Putrescine -> CO2 + 5-Methylthioadenosine + Spermidine | cytosol | - | - | -
rxn00125_c0: S-Adenosyl-L-methionine hydrolase | H+ + 5-Methylthioadenosine + L-Homoserine -> H2O + S-Adenosyl-L-methionine | cytosol | 3.3.1.2 | - | -

Genes: BLBCPU_RS01620, BLBCPU_RS00090, BLBCPU_RS02505, BLBCPU_RS01630, BLBCPU_RS01555, BLBCPU_RS01705, BLBCPU_RS01395, BLBCPU_RS02725, BLBCPU_RS02295, BLBCPU_RS00240, BLBCPU_RS00650, BLBCPU_RS00520, BLBCPU_RS00360, BLBCPU_RS02475, BLBCPU_RS01100, BLBCPU_RS00865, BLBCPU_RS01060, BLBCPU_RS02365, BLBCPU_RS00285, BLBCPU_RS00395, BLBCPU_RS02260, BLBCPU_RS02220, BLBCPU_RS00720, BLBCPU_RS01375, BLBCPU_RS01710, BLBCPU_RS00365, BLBCPU_RS00850, BLBCPU_RS02175, BLBCPU_RS00855, BLBCPU_RS00070, BLBCPU_RS00495, BLBCPU_RS01250, BLBCPU_RS01940, BLBCPU_RS01950, BLBCPU_RS02055, BLBCPU_RS01650, BLBCPU_RS01530, BLBCPU_RS01130, BLBCPU_RS01245, BLBCPU_RS01155, BLBCPU_RS01190, BLBCPU_RS00140, BLBCPU_RS02110, BLBCPU_RS02135, BLBCPU_RS01230, BLBCPU_RS01125, BLBCPU_RS01105, BLBCPU_RS01210, BLBCPU_RS01080, BLBCPU_RS00835, BLBCPU_RS00845, BLBCPU_RS01785, BLBCPU_RS00135, BLBCPU_RS01985, BLBCPU_RS02630, BLBCPU_RS01575, BLBCPU_RS01160, BLBCPU_RS01205, BLBCPU_RS01150, BLBCPU_RS01135, BLBCPU_RS00525, BLBCPU_RS01255, BLBCPU_RS01085, BLBCPU_RS01195, BLBCPU_RS01075, BLBCPU_RS02150, BLBCPU_RS01120, BLBCPU_RS02400, BLBCPU_RS02595, BLBCPU_RS02080, BLBCPU_RS00235, BLBCPU_RS00505, BLBCPU_RS02760, BLBCPU_RS01740, BLBCPU_RS00840, BLBCPU_RS02455, BLBCPU_RS01570, BLBCPU_RS01690, BLBCPU_RS01585, BLBCPU_RS02145, BLBCPU_RS01145, BLBCPU_RS01920, BLBCPU_RS01235, BLBCPU_RS01200, BLBCPU_RS00260, BLBCPU_RS00315, BLBCPU_RS00665, BLBCPU_RS01580, BLBCPU_RS01175, BLBCPU_RS02450, BLBCPU_RS00060, BLBCPU_RS00550, BLBCPU_RS01185, BLBCPU_RS01170, BLBCPU_RS01240, BLBCPU_RS00740, BLBCPU_RS01110, BLBCPU_RS01140, BLBCPU_RS00180, BLBCPU_RS01180, BLBCPU_RS01215, BLBCPU_RS01665, BLBCPU_RS01600, BLBCPU_RS01015, BLBCPU_RS00685, BLBCPU_RS01490